One subsystem of Path2Models BMID000000141853, a genome-scale metabolic model of Salmonella enterica subsp. enterica serovar Typhimurium str. T000240: 47 reactions and 87 genes.
The model assigns no subsystems; reactions are grouped by the KEGG pathway of their KEGG reaction, so a group may be only a fragment of its pathway. Arrows are two-way because the pipeline did not curate directions.

reaction | equation | compartment | EC | gene rule | PMID
D-fructose-1,6-bisphosphate D-glyceraldehyde-3-phosphate-lyase (glycerone-phosphate-forming) | D-fructofuranose 1,6-bisphosphate(4-) <-> D-glyceraldehyde 3-phosphate + glycerone phosphate | intracellular | 4.1.2.13 | STMDT12_C21620 or STMDT12_C31210 or MetaCyc_GH9O_692_MONOMER or MetaCyc_GH9O_880_MONOMER or MetaCyc_GH9O_3619_MONOMER or MetaCyc_GH9O_3816_MONOMER or MetaCyc_GH9O_4688_MONOMER or MetaCyc_GH9O_4971_MONOMER or MetaCyc_GH9O_5042_MONOMER | -
D-glyceraldehyde-3-phosphate:NAD+ oxidoreductase (phosphorylating) | H(+) + NADH(2-) + 3-phosphonato-D-glyceroyl phosphate(4-) <-> D-glyceraldehyde 3-phosphate + NAD(+) + phosphate | intracellular | 1.2.1.12, 1.2.1.13, 1.2.1.59 | STMDT12_C13070 or MetaCyc_GH9O_3818_MONOMER | -
D-glyceraldehyde-3-phosphate aldose-ketose-isomerase | glycerone phosphate <-> D-glyceraldehyde 3-phosphate | intracellular | 5.3.1.1 | STMDT12_C42280 or MetaCyc_GH9O_5045_MONOMER | -
D-glyceraldehyde-3-phosphate:NADP+ oxidoreductase (phosphorylating) | H(+) + 3-phosphonato-D-glyceroyl phosphate(4-) + NADPH <-> NADP(+) + D-glyceraldehyde 3-phosphate + phosphate | intracellular | 1.2.1.13, 1.2.1.59 | STMDT12_C13070 | -
Ethanol:NADP+ oxidoreductase | H(+) + NADPH + acetaldehyde <-> ethanol + NADP(+) | intracellular | 1.1.1.1, 1.1.1.184, 1.1.1.191, 1.1.1.2, 1.1.1.21, 1.1.1.215, 1.1.1.263, 1.1.1.265, 1.1.1.283, 1.1.1.71, 1.1.1.72, 1.1.1.79, 1.1.1.91 | STMDT12_C15860 or STMDT12_C16460 or STMDT12_C17710 or STMDT12_C24800 | -
ethanol:NAD+ oxidoreductase | H(+) + NADH(2-) + acetaldehyde <-> ethanol + NAD(+) | intracellular | 1.1.1.1, 1.1.1.6, 1.1.1.71, 1.1.1.78 | STMDT12_C15860 or STMDT12_C16460 or STMDT12_C17710 or STMDT12_C24800 or MetaCyc_GH9O_1491_MONOMER or MetaCyc_GH9O_1728_MONOMER or MetaCyc_GH9O_2684_MONOMER | -
ethanol:cytochrome c oxidoreductase | 2 H(+) + 2 ferrocytochrome c + acetaldehyde <-> 2 ferricytochrome c + ethanol | intracellular | 1.1.2.8 | STMDT12_C15860 or STMDT12_C16460 or STMDT12_C17710 or STMDT12_C24800 | -
ethanol:cytochrome c oxidoreductase | 2 H(+) + 2 a reduced cytochrome cL + acetaldehyde <-> ethanol + 2 Cytochrome cL | intracellular | 1.1.2.7 | STMDT12_C15860 or STMDT12_C16460 or STMDT12_C17710 or STMDT12_C24800 | -
enzyme N6-(dihydrolipoyl)lysine:NAD+ oxidoreductase | H(+) + NADH(2-) + Enzyme N6-(lipoyl)lysine <-> dihydrolipoylprotein + NAD(+) | intracellular | 1.8.1.4 | STMDT12_C01550 or STMDT12_C07930 or STMDT12_C07940 or STMDT12_C01530 or STMDT12_C01540 | -
acetyl-CoA:enzyme N6-(dihydrolipoyl)lysine S-acetyltransferase | dihydrolipoylprotein + acetyl-CoA(4-) <-> CoA + [Dihydrolipoyllysine-residue acetyltransferase] S-acetyldihydrolipoyllysine | intracellular | 2.3.1.12 | STMDT12_C01540 or STMDT12_C01530 or STMDT12_C01550 | -
R03270 | H(+) + [Dihydrolipoyllysine-residue acetyltransferase] S-acetyldihydrolipoyllysine + Thiamine diphosphate <-> 2-Hydroxyethyl-ThPP + Enzyme N6-(lipoyl)lysine | intracellular | 1.2.4.1 | STMDT12_C01530 or STMDT12_C01540 or STMDT12_C01550 | -
pyruvate:thiamin diphosphate acetaldehydetransferase (decarboxylating) | H(+) + H(+) + pyruvate + Thiamine diphosphate <-> CO(2) + 2-Hydroxyethyl-ThPP | intracellular | 1.2.4.1, 2.2.1.6, 4.1.1.1 | STMDT12_C01530 or STMDT12_C01160 or STMDT12_C01170 or STMDT12_C39540 or STMDT12_C39550 or STMDT12_C40550 or STMDT12_C40560 or STMDT12_C01540 or STMDT12_C01550 or MetaCyc_GH9O_188_MONOMER or MetaCyc_GH9O_2586_MONOMER | -
ATP:oxaloacetate carboxy-lyase (transphosphorylating;phosphoenolpyruvate-forming) | CO(2) + ADP + phosphoenolpyruvate <-> ATP + oxaloacetate | intracellular | 4.1.1.49 | STMDT12_C35550 or STMDT12_C42670 or MetaCyc_GH9O_4345_MONOMER or MetaCyc_GH9O_5094_MONOMER | -
GTP:oxaloacetate carboxy-lyase (adding GTP;phosphoenolpyruvate-forming) | H(+) + oxaloacetate + GTP <-> CO(2) + GDP(2-) + phosphoenolpyruvate | intracellular | 4.1.1.32 | STMDT12_C35550 or STMDT12_C42670 or MetaCyc_GH9O_4345_MONOMER or MetaCyc_GH9O_5094_MONOMER | -
pyruvate:ferredoxin 2-oxidoreductase (CoA-acetylating) | H(+) + CO(2) + reduced ferredoxin + acetyl-CoA(4-) <-> CoA + oxidized ferredoxin + pyruvate | intracellular | 1.2.7.-, 1.2.7.1 | STMDT12_C01530 or STMDT12_C01540 or STMDT12_C01550 or STMDT12_C08980 or STMDT12_C09900 or STMDT12_C32990 or STMDT12_C42620 or STMDT12_C16700 | -
ATP:pyruvate 2-O-phosphotransferase | pyruvate + ATP <-> H(+) + ADP + phosphoenolpyruvate | intracellular | 2.7.1.40 | STMDT12_C13940 or STMDT12_C19130 or STMDT12_C25440 or STMDT12_C13660 or MetaCyc_GH9O_1276_MONOMER or MetaCyc_GH9O_1948_MONOMER | -
2-phospho-D-glycerate hydro-lyase (phosphoenolpyruvate-forming) | H2O + phosphoenolpyruvate <-> 2-phospho-D-glycerate | intracellular | 4.2.1.11 | STMDT12_C30040 or MetaCyc_GH9O_3656_MONOMER | -
2-Phospho-D-glycerate 2,3-phosphomutase | 3-phospho-D-glycerate <-> 2-phospho-D-glycerate | intracellular | 5.4.2.1, 5.4.2.4 | STMDT12_C08250 or STMDT12_C37610 or STMDT12_C47100 or MetaCyc_GH9O_2747_MONOMER or MetaCyc_GH9O_4590_MONOMER or MetaCyc_GH9O_5752_MONOMER | -
ITP:oxaloacetate carboxy-lyase (adding ITP; phosphoenolpyruvate-forming) | H(+) + CO(2) + phosphoenolpyruvate + IDP <-> ITP(3-) + oxaloacetate | intracellular | 4.1.1.32, 4.1.1.49 | STMDT12_C35550 or STMDT12_C42670 | -
(S)-Lactate:NAD+ oxidoreductase | H(+) + NADH(2-) + pyruvate <-> (S)-lactate + NAD(+) | intracellular | 1.1.1.27 | STMDT12_C37510 or MetaCyc_GH9O_4579_MONOMER | -
Acetaldehyde:NAD+ oxidoreductase | H2O + acetaldehyde + NAD(+) <-> 2 H(+) + NADH(2-) + acetate | intracellular | 1.17.1.4, 1.2.1.18, 1.2.1.19, 1.2.1.21, 1.2.1.22, 1.2.1.24, 1.2.1.28, 1.2.1.3, 1.2.1.31, 1.2.1.32, 1.2.1.36, 1.2.1.39, 1.2.1.41, 1.2.1.46, 1.2.1.47, 1.2.1.48, 1.2.1.5, 1.2.1.69, 1.2.1.8, 1.5.1.12 | - | -
Acetate:CoA ligase (AMP-forming) | diphosphate(3-) + AMP + acetyl-CoA(4-) <-> CoA + acetate + ATP | intracellular | 6.2.1.1 | STMDT12_C44110 or MetaCyc_GH9O_5259_MONOMER | -
Acetate:CoA ligase (ADP-forming) | CoA + acetate + ATP <-> acetyl-CoA(4-) + ADP + phosphate | intracellular | 6.2.1.13 | STMDT12_C44110 or MetaCyc_GH9O_5259_MONOMER | -
ATP:D-fructose-6-phosphate 1-phosphotransferase | H(+) + D-fructofuranose 1,6-bisphosphate(4-) + ADP <-> ATP + beta-D-fructofuranose 6-phosphate(2-) | intracellular | 2.7.1.11 | STMDT12_C13430 or STMDT12_C33110 or STMDT12_C42090 or STMDT12_C42320 or STMDT12_C45430 or MetaCyc_GH9O_2011_MONOMER or MetaCyc_GH9O_5024_MONOMER | -
D-Fructose-1,6-bisphosphate 1-phosphohydrolase | H2O + D-fructofuranose 1,6-bisphosphate(4-) <-> beta-D-fructofuranose 6-phosphate(2-) + phosphate | intracellular | 3.1.3.11 | STMDT12_C42320 or STMDT12_C45430 or STMDT12_C13430 or STMDT12_C33110 or STMDT12_C42090 or MetaCyc_GH9O_5050_MONOMER or MetaCyc_GH9O_5545_MONOMER | -
alpha-D-Glucose 6-phosphate ketol-isomerase | beta-D-fructofuranose 6-phosphate(2-) <-> alpha-D-glucose 6-phosphate(2-) | intracellular | 5.3.1.9 | STMDT12_C28090 or STMDT12_C43560 or MetaCyc_GH9O_5189_MONOMER | -
Protein-N(pai)-phosphohistidine:sugar N(pai)-phosphotransferase | 2 H(+) + alpha-D-glucose 6-phosphate(2-) + Protein histidine <-> D-glucopyranose + Protein N(pi)-phospho-L-histidine | intracellular | 2.7.1.69 | STMDT12_C12220 or STMDT12_C24520 | -
Protein-N(pai)-phosphohistidine:sugar N(pai)-phosphotransferase | 2 H(+) + arbutin 6-phosphate + Protein histidine <-> hydroquinone O-beta-D-glucopyranoside + Protein N(pi)-phospho-L-histidine | intracellular | 2.7.1.69 | STMDT12_C24520 | -
Protein-N(pai)-phosphohistidine:sugar N(pai)-phosphotransferase | 2 H(+) + salicin-6-phosphate + Protein histidine <-> salicin + Protein N(pi)-phospho-L-histidine | intracellular | 2.7.1.69 | STMDT12_C24520 | -
alpha-D-Glucose 1-phosphate 1,6-phosphomutase | alpha-D-glucose 6-phosphate(2-) <-> alpha-D-glucose 1-phosphate(2-) | intracellular | 5.4.2.10, 5.4.2.2, 5.4.2.5, 5.4.2.6, 5.4.2.8 | STMDT12_C07540 or MetaCyc_GH9O_2836_MONOMER | -
alpha-D-glucose-1-phosphate phosphohydrolase | H2O + alpha-D-glucose 1-phosphate(2-) <-> phosphate + alpha-D-glucose | intracellular | 3.1.3.10 | STMDT12_C11370 | -
D-glucose 1-epimerase | beta-D-glucose <-> alpha-D-glucose | intracellular | 5.1.3.3 | STMDT12_C08260 or MetaCyc_GH9O_2745_MONOMER | -
ATP:alpha-D-glucose 6-phosphotransferase | H(+) + alpha-D-glucose 6-phosphate(2-) + ADP <-> ATP + alpha-D-glucose | intracellular | 2.7.1.1, 2.7.1.2 | STMDT12_C24260 | -
alpha-D-Glucose 6-phosphate phosphohydrolase | H2O + alpha-D-glucose 6-phosphate(2-) <-> phosphate + alpha-D-glucose | intracellular | 3.1.3.9 | STMDT12_C24260 | -
Polyphosphate:D-glucose 6-phosphotransferase | an oligophosphate + alpha-D-glucose <-> an oligophosphate + alpha-D-glucose 6-phosphate(2-) | intracellular | 2.7.1.63 | STMDT12_C24260 | -
Polyphosphate:D-glucose 6-phosphotransferase | beta-D-glucose + an oligophosphate <-> an oligophosphate + beta-D-glucose 6-phosphate(2-) | intracellular | 2.7.1.63 | STMDT12_C24260 | -
D-glucose-6-phosphate aldose-ketose-isomerase | beta-D-fructofuranose 6-phosphate(2-) <-> beta-D-glucose 6-phosphate(2-) | intracellular | 5.3.1.9 | STMDT12_C28090 or STMDT12_C43560 or MetaCyc_GH9O_5189_MONOMER | -
ATP:beta-D-glucose 6-phosphotransferase | H(+) + beta-D-glucose 6-phosphate(2-) + ADP <-> beta-D-glucose + ATP | intracellular | 2.7.1.1, 2.7.1.2 | STMDT12_C24260 or MetaCyc_GH9O_555_MONOMER | -
ADP:D-glucose 6-phosphotransferase | H(+) + AMP + beta-D-glucose 6-phosphate(2-) <-> beta-D-glucose + ADP | intracellular | 2.7.1.147 | STMDT12_C24260 | -
alpha-D-Glucose 6-phosphate ketol-isomerase | alpha-D-glucose 6-phosphate(2-) <-> beta-D-glucose 6-phosphate(2-) | intracellular | 5.1.3.15, 5.3.1.9 | STMDT12_C28090 or STMDT12_C43560 or STMDT12_C13050 | -
Arbutin 6-phosphate glucohydrolase | H2O + arbutin 6-phosphate <-> hydroquinone + beta-D-glucose 6-phosphate(2-) | intracellular | 3.2.1.86 | STMDT12_C13330 or STMDT12_C31040 or STMDT12_C38320 | -
Salicin 6-phosphate glucohydrolase | H2O + salicin-6-phosphate <-> salicyl alcohol + beta-D-glucose 6-phosphate(2-) | intracellular | 3.2.1.86 | STMDT12_C13330 or STMDT12_C31040 or STMDT12_C38320 | -
ADP:D-glucose 6-phosphotransferase | H(+) + AMP + alpha-D-glucose 6-phosphate(2-) <-> ADP + alpha-D-glucose | intracellular | 2.7.1.147 | STMDT12_C24260 | -
D-Glucose-1-phosphate:D-glucose-1-phosphate 6-phosphotransferase | alpha-D-glucose 1,6-bisphosphate(4-) + alpha-D-glucose <-> 2 alpha-D-glucose 1-phosphate(2-) | intracellular | 2.7.1.41 | STMDT12_C11370 | -
ADP:D-fructose-6-phosphate 1-phosphotransferase | H(+) + AMP + D-fructofuranose 1,6-bisphosphate(4-) <-> ADP + beta-D-fructofuranose 6-phosphate(2-) | intracellular | 2.7.1.146 | STMDT12_C13430 or STMDT12_C33110 or STMDT12_C42090 or STMDT12_C42320 or STMDT12_C45430 | -
3-phospho-D-glycerate 1,2-phosphomutase | H(+) + 2,3-bisphosphonato-D-glycerate(5-) <-> 3-phosphonato-D-glyceroyl phosphate(4-) | intracellular | 5.4.2.1, 5.4.2.4 | MetaCyc_GH9O_2747_MONOMER or MetaCyc_GH9O_4590_MONOMER | -
ATP:3-phospho-D-glycerate 1-phosphotransferase | 3-phosphonato-D-glyceroyl phosphate(4-) + ADP <-> 3-phospho-D-glycerate + ATP | intracellular | 2.7.2.3 | STMDT12_C31220 or MetaCyc_GH9O_3817_MONOMER | -

Subsystem: Glycolysis / Gluconeogenesis